Cardiolipin Biosynthesis CL(14:0/14:0/18:1(11Z)/20:0) (SMP0096256, PW097279)

Organism: Drosophila melanogaster
Category: Metabolic

Summary:
Cardiolipin (CL) is an important component of the inner mitochondrial membrane where it constitutes about 20% of the total lipid composition. It is essential for the optimal function of numerous enzymes that are involved in mitochondrial energy metabolism (Wikipedia). Cardiolipin biosynthesis occurs mainly in the mitochondria, but there also exists an alternative synthesis route for CDP-diacylglycerol that takes place in the endoplasmic reticulum. This second route may supplement this pathway. All membrane-localized enzymes are coloured dark green in the image. First, dihydroxyacetone phosphate (or glycerone phosphate) from glycolysis is used by the cytosolic enzyme glycerol-3-phosphate dehydrogenase [NAD(+)] to synthesize sn-glycerol 3-phosphate. Second, the mitochondrial outer membrane enzyme glycerol-3-phosphate acyltransferase esterifies an acyl-group to the sn-1 position of sn-glycerol 3-phosphate to form 1-acyl-sn-glycerol 3-phosphate (lysophosphatidic acid or LPA). Third, the enzyme 1-acyl-sn-glycerol-3-phosphate acyltransferase converts LPA into phosphatidic acid (PA or 1,2-diacyl-sn-glycerol 3-phosphate) by esterifying an acyl-group to the sn-2 position of the glycerol backbone. PA is then transferred to the inner mitochondrial membrane to continue cardiolipin synthesis. Fourth, magnesium-dependent phosphatidate cytidylyltransferase catalyzes the conversion of PA into CDP-diacylglycerol. Fifth, CDP-diacylglycerol--glycerol-3-phosphate 3-phosphatidyltransferase synthesizes phosphatidylglycerophosphate (PGP). Sixth, phosphatidylglycerophosphatase and protein-tyrosine phosphatase dephosphorylates PGP to form phosphatidylglycerol (PG). Last, cardiolipin synthase catalyzes the synthesis of cardiolipin by transferring a phosphatidyl group from a second CDP-diacylglycerol to PG. It requires a divalent metal cation cofactor.

Proteins:
Phosphatidate cytidylyltransferase (CdsA-RA, B6IDT4); BcDNA.GH07066 (mino, Q9Y137); 1-acyl-sn-glycerol-3-phosphate acyltransferase (Agpat1, Q9VYJ4); Glycerol-3-phosphate dehydrogenase [NAD(+)], cytoplasmic (Gpdh, Q9VML0); CDP-diacylglycerol--glycerol-3-phosphate 3-phosphatidyltransferase (PL D, Q9VE36); Phosphatidylglycerophosphatase and protein-tyrosine phosphatase 1 (PTPMT1, Q9VCI6); Probable cardiolipin synthase (CMP-forming) (CLS, Q9VBN4)

Metabolites:
CDP-DG(14:0/14:0); CDP-DG(18:1(11Z)/20:0); CL(14:0/14:0/18:1(11Z)/20:0); Coenzyme A; Cytidine monophosphate; Cytidine triphosphate; Dihydroxyacetone phosphate; Glycerol 3-phosphate; Hydrogen Ion; LPA(14:0/0:0); NAD; NADH; PA(14:0/14:0); PG(14:0/14:0); PGP(14:0/14:0); Phosphate; Pyrophosphate; Tetradecanoyl-CoA; Water

Reactions and transport:
1. NADH + Dihydroxyacetone phosphate + Hydrogen Ion => NAD + Glycerol 3-phosphate; catalysed by Glycerol-3-phosphate dehydrogenase [NAD(+)], cytoplasmic (Gpdh)
2. Tetradecanoyl-CoA + Glycerol 3-phosphate => Coenzyme A + LPA(14:0/0:0); catalysed by BcDNA.GH07066 (mino)
3. LPA(14:0/0:0) + Tetradecanoyl-CoA => Coenzyme A + PA(14:0/14:0); catalysed by 1-acyl-sn-glycerol-3-phosphate acyltransferase (Agpat1)
4. Transport: PA(14:0/14:0) [Mitochondrial Outer Membrane] => PA(14:0/14:0) [Mitochondrial Inner Membrane]
5. PA(14:0/14:0) + Cytidine triphosphate => CDP-DG(14:0/14:0) + Pyrophosphate; catalysed by Phosphatidate cytidylyltransferase (CdsA-RA); EC 2.7.7.41
6. CDP-DG(14:0/14:0) + Glycerol 3-phosphate => Cytidine monophosphate + PGP(14:0/14:0); catalysed by CDP-diacylglycerol--glycerol-3-phosphate 3-phosphatidyltransferase (PL D); EC 2.7.8.5
7. Water + PGP(14:0/14:0) => PG(14:0/14:0) + Phosphate; catalysed by Phosphatidylglycerophosphatase and protein-tyrosine phosphatase 1 (PTPMT1)
8. PG(14:0/14:0) + CDP-DG(18:1(11Z)/20:0) => Cytidine monophosphate + CL(14:0/14:0/18:1(11Z)/20:0); catalysed by Probable cardiolipin synthase (CMP-forming) (CLS)

Linked pathways:
Glycolysis via Dihydroxyacetone phosphate